Nitrogen metabolism in Homo sapiens
Subsystem of ecModel (SysBioChalmers/EnzymeConstrained_humanModels), a genome-scale metabolic model of Homo sapiens. It holds 12 reactions and 5 genes.

- CO2 + H2O -> pmet_HMR_5407 in the extracellular. (arm), encoded by CA12 or CA2 or NAE1 or CA5B or CA13.
- pmet_HMR_5407 + 6.6138e-11 prot_O43570 -> carbonate in the extracellular. (No1), encoded by CA12.
- carbonate -> pmet_HMR_5407_REV in the extracellular. (reversible) (arm), encoded by CA12 or CA2 or NAE1 or CA5B or CA13.
- 6.6138e-11 prot_O43570 + pmet_HMR_5407_REV -> CO2 + H2O in the extracellular. (reversible) (No1), encoded by CA12.
- 6.6138e-11 prot_P00918 + pmet_HMR_5407_REV -> CO2 + H2O in the extracellular. (reversible) (No2), encoded by CA2.
- 6.6138e-11 prot_Q13564 + pmet_HMR_5407_REV -> CO2 + H2O in the extracellular. (reversible) (No3), encoded by NAE1.
- 6.6138e-11 prot_Q9Y2D0 + pmet_HMR_5407_REV -> CO2 + H2O in the extracellular. (reversible) (No4), encoded by CA5B.
- 6.6138e-11 prot_Q8N1Q1 + pmet_HMR_5407_REV -> CO2 + H2O in the extracellular. (reversible) (No5), encoded by CA13.
- pmet_HMR_5407 + 6.6138e-11 prot_P00918 -> carbonate in the extracellular. (No2), encoded by CA2.
- pmet_HMR_5407 + 6.6138e-11 prot_Q13564 -> carbonate in the extracellular. (No3), encoded by NAE1.
- 6.6138e-11 prot_Q9Y2D0 + pmet_HMR_5407 -> carbonate in the extracellular. (No4), encoded by CA5B.
- pmet_HMR_5407 + 6.6138e-11 prot_Q8N1Q1 -> carbonate in the extracellular. (No5), encoded by CA13.

Genes: CA12, CA2, NAE1, CA5B, CA13